MEint1091 (celawson87/reverseEcology): Reactions with no subsystem (part 2 of 2)
Organism: an organism or community that the file does not name
220 reactions and 106 genes.

114. Phosphatidylglycerol synthase (n-C18:1) (rxn09114_c), EC 2.7.8.5
   CDP-1,2-dioctadec-11-enoylglycerol + Glycerol-3-phosphate ⇌ Phosphatidylglycerophosphate dioctadec-11-enoyl + CMP  (cytosol)
   Genes: MEint1091_CDS_3180 or MEint1091_CDS_2463 or MEint1091_CDS_2603 or MEint1091_CDS_3317

115. Phosphatidylglycerol synthase (n-C14:1) (rxn09110_c), EC 2.7.8.5
   CDP-1,2-ditetradec-7-enoylglycerol + Glycerol-3-phosphate ⇌ Phosphatidylglycerophosphate ditetradec-7-enoyl + CMP  (cytosol)
   Genes: MEint1091_CDS_3180 or MEint1091_CDS_2463 or MEint1091_CDS_2603 or MEint1091_CDS_3317

116. glycerol-3-phosphate acyltransferase (C18:1) (rxn08552_c), EC 2.3.1.15
   Octadecenoyl-ACP + Glycerol-3-phosphate → ACP + 1-octadec-11-enoyl-sn-glycerol 3-phosphate  (cytosol)
   Genes: MEint1091_CDS_3066 and MEint1091_CDS_3026

117. 1-octadec-7-enoyl-sn-glycerol 3-phosphate O-acyltransferase (n-C18:1) (rxn08089_c), EC 2.3.1.51
   1-octadec-11-enoyl-sn-glycerol 3-phosphate + Octadecenoyl-ACP → 1,2-dioctadec-11-enoyl-sn-glycerol 3-phosphate + ACP  (cytosol)
   Genes: MEint1091_CDS_3176 or MEint1091_CDS_2261 or MEint1091_CDS_2621

118. CDP-diacylglycerol synthetase (n-C18:1) (rxn08312_c), EC 2.7.7.41
   CTP + 1,2-dioctadec-11-enoyl-sn-glycerol 3-phosphate ⇌ PPi + CDP-1,2-dioctadec-11-enoylglycerol  (cytosol)
   Genes: MEint1091_CDS_3271

119. glycerol-3-phosphate acyltransferase (C14:0) (rxn08547_c), EC 2.3.1.15
   Myristoyl-ACP + Glycerol-3-phosphate → 1-tetradecanoyl-sn-glycerol 3-phosphate + ACP  (cytosol)
   Genes: MEint1091_CDS_3066 and MEint1091_CDS_3026

120. Phosphatidylglycerol synthase (n-C12:0) (rxn09108_c), EC 2.7.8.5
   CDP-1,2-didodecanoylglycerol + Glycerol-3-phosphate ⇌ Phosphatidylglycerophosphate didodecanoyl + CMP  (cytosol)
   Genes: MEint1091_CDS_3180 or MEint1091_CDS_2463 or MEint1091_CDS_2603 or MEint1091_CDS_3317

121. glycerol-3-phosphate acyltransferase (C14:1) (rxn08548_c), EC 2.3.1.15
   Glycerol-3-phosphate + Tetradecenoyl-ACP → ACP + 1-tetradec-7-enoyl-sn-glycerol 3-phosphate  (cytosol)
   Genes: MEint1091_CDS_3066 and MEint1091_CDS_3026

122. 1-tetradec-7-enoyl-sn-glycerol 3-phosphate O-acyltransferase (n-C14:1) (rxn08085_c), EC 2.3.1.51
   1-tetradec-7-enoyl-sn-glycerol 3-phosphate + Tetradecenoyl-ACP → ACP + 1,2-ditetradec-7-enoyl-sn-glycerol 3-phosphate  (cytosol)
   Genes: MEint1091_CDS_3176 or MEint1091_CDS_2261 or MEint1091_CDS_2621

123. CDP-diacylglycerol synthetase (n-C14:1) (rxn08308_c), EC 2.7.7.41
   CTP + 1,2-ditetradec-7-enoyl-sn-glycerol 3-phosphate ⇌ PPi + CDP-1,2-ditetradec-7-enoylglycerol  (cytosol)
   Genes: MEint1091_CDS_3271

124. glycerol-3-phosphate acyltransferase (C12:0) (rxn08546_c), EC 2.3.1.15
   Dodecanoyl-ACP + Glycerol-3-phosphate → 1-dodecanoyl-sn-glycerol 3-phosphate + ACP  (cytosol)
   Genes: MEint1091_CDS_3066 and MEint1091_CDS_3026

125. 1-tetradecanoyl-sn-glycerol 3-phosphate O-acyltransferase (n-C12:0) (rxn08083_c), EC 2.3.1.51
   1-dodecanoyl-sn-glycerol 3-phosphate + Dodecanoyl-ACP → 1,2-didodecanoyl-sn-glycerol 3-phosphate + ACP  (cytosol)
   Genes: MEint1091_CDS_3176 or MEint1091_CDS_2261 or MEint1091_CDS_2621

126. CDP-diacylglycerol synthetase (n-C12:0) (rxn08306_c), EC 2.7.7.41
   CTP + 1,2-didodecanoyl-sn-glycerol 3-phosphate ⇌ PPi + CDP-1,2-didodecanoylglycerol  (cytosol)
   Genes: MEint1091_CDS_3271

127. Phosphatidylglycerol synthase (n-C16:1) (rxn09112_c), EC 2.7.8.5
   CDP-1,2-dihexadec-9-enoylglycerol + Glycerol-3-phosphate ⇌ Phosphatidylglycerophosphate dihexadec-9-enoyl + CMP  (cytosol)
   Genes: MEint1091_CDS_3180 or MEint1091_CDS_2463 or MEint1091_CDS_2603 or MEint1091_CDS_3317

128. palmitoyl-glycerol-3-phosphate O-acyltransferase (rxn10202_c), EC 2.3.1.15
   Palmitoyl-CoA + Glycerol-3-phosphate → 1-hexadecanoyl-sn-glycerol 3-phosphate + CoA  (cytosol)
   Genes: MEint1091_CDS_3066 and MEint1091_CDS_3026

129. glycerol-3-phosphate acyltransferase (C16:1) (rxn08550_c), EC 2.3.1.15
   Glycerol-3-phosphate + Hexadecenoyl-ACP → ACP + 1-hexadec-9-enoyl-sn-glycerol 3-phosphate  (cytosol)
   Genes: MEint1091_CDS_3066 and MEint1091_CDS_3026

130. 1-hexadec-7-enoyl-sn-glycerol 3-phosphate O-acyltransferase (n-C16:1) (rxn08087_c), EC 2.3.1.51
   1-hexadec-9-enoyl-sn-glycerol 3-phosphate + Hexadecenoyl-ACP → ACP + 1,2-dihexadec-9-enoyl-sn-glycerol 3-phosphate  (cytosol)
   Genes: MEint1091_CDS_3176 or MEint1091_CDS_2261 or MEint1091_CDS_2621

131. CDP-diacylglycerol synthetase (n-C16:1) (rxn08310_c), EC 2.7.7.41
   CTP + 1,2-dihexadec-9-enoyl-sn-glycerol 3-phosphate ⇌ PPi + CDP-1,2-dihexadec-9-enoylglycerol  (cytosol)
   Genes: MEint1091_CDS_3271

132. D-Mannose-6-phosphate ketol-isomerase (rxn00559_c), EC 5.3.1.8
   D-mannose-6-phosphate ⇌ D-fructose-6-phosphate  (cytosol)
   Genes: MEint1091_CDS_2994

133. D-Glucose-6-phosphate ketol-isomerase (rxn00558_c), EC 5.3.1.9
   D-glucose-6-phosphate ⇌ D-fructose-6-phosphate  (cytosol)
   Genes: MEint1091_CDS_116

134. ATP:D-fructose 6-phosphotransferase (rxn00547_c), EC 2.7.1.1, 2.7.1.4
   D-Fructose + ATP ⇌ D-fructose-6-phosphate + ADP  (cytosol)
   Genes: MEint1091_CDS_3379

135. 2-Acetolactate methylmutase (rxn02187_c), EC 5.4.99.3
   ALCTT ⇌ 2-Oxo-3-hydroxyisovalerate  (cytosol)
   Genes: MEint1091_CDS_2317

136. FMNH2-dependent monooxygenase (rxn08467_c), EC 1.14.14.5
   FMNH2 + Isethionate + O2 → H2O + Glycolaldehyde + FMN + Sulfite  (cytosol)
   Genes: MEint1091_CDS_2943 or MEint1091_CDS_3671

137. PPTT (rxn03892_c), EC 2.5.1.-, 2.5.1.33
   pendp + Isopentenyldiphosphate → PPi + all-trans-Hexaprenyl diphosphate  (cytosol)
   Genes: MEint1091_CDS_2020

138. trans-hexaprenyltranstransferase (rxn03891_c), EC 2.5.1.-, 2.5.1.30
   Isopentenyldiphosphate + all-trans-Hexaprenyl diphosphate → all-trans-Heptaprenyl diphosphate + PPi  (cytosol)
   Genes: MEint1091_CDS_2020

139. rxn12008 (rxn12008_c), EC 2.5.1.-
   Isopentenyldiphosphate + all-trans-Heptaprenyl diphosphate → PPi + Farnesylfarnesylgeraniol  (cytosol)
   Genes: MEint1091_CDS_2020

140. (E)-octaprenyl-diphosphate:isopentenyl-diphosphate (rxn05028_c), EC 2.5.1.-, 2.5.1.84, 2.5.1.85
   Isopentenyldiphosphate + Farnesylfarnesylgeraniol → Solanesyl diphosphate + PPi  (cytosol)
   Genes: MEint1091_CDS_2020

141. isohexadecanoyl-lipoteichoic acid synthesis (n=24), linked, N-acetylglucosamine substituted (rxn10315_c), EC 2.7.8.-
   Isohexadecanoyllipoteichoic acid (n=24), linked, unsubstituted + 24 UDP-N-acetylglucosamine ⇌ 24 UDP + Isohexadecanoyllipoteichoic acid (n=24), linked, N-acetyl-D-glucosamine  (cytosol)
   Genes: MEint1091_CDS_2672

142. stearoyl-lipoteichoic acid synthesis (n=24), linked, N-acetylglucosamine substituted (rxn10309_c), EC 2.7.8.-
   24 UDP-N-acetylglucosamine + Stearoyllipoteichoic acid (n=24), linked, unsubstituted ⇌ 24 UDP + Stearoyllipoteichoic acid (n=24), linked, N-acetyl-D-glucosamine  (cytosol)
   Genes: MEint1091_CDS_2672

143. FACOAL160(ISO) (rxn05250_c), EC 6.2.1.3
   fa6 + H+ + ATP + CoA → PPi + AMP + fa6coa  (cytosol)
   Genes: MEint1091_CDS_2958 or MEint1091_CDS_2726 or MEint1091_CDS_2446 or MEint1091_CDS_908 or MEint1091_CDS_2724 or MEint1091_CDS_3238 or MEint1091_CDS_3243 or MEint1091_CDS_2719 or MEint1091_CDS_2414 or MEint1091_CDS_2329 or MEint1091_CDS_2748 or MEint1091_CDS_2144 or MEint1091_CDS_2432 or MEint1091_CDS_3522

144. palmitoyl-lipoteichoic acid synthesis (n=24), linked, glucose substituted (rxn10298_c), EC 2.4.1.52
   24 UDP-glucose + Palmitoyllipoteichoic acid (n=24), linked, unsubstituted ⇌ 24 UDP + Palmitoyllipoteichoic acid (n=24), linked, glucose substituted  (cytosol)
   Genes: MEint1091_CDS_3647

145. 7-methyl-trans-oct-2-enoyl-ACP:NAD+ oxidoreductase (A-specific) (rxn05440_c), EC 1.3.1.0
   NADH + 7-methyl-trans-oct-2-enoyl-ACP + H+ → NAD + 7-methyl-octanoyl-ACP  (cytosol)
   Genes: MEint1091_CDS_3173

146. 7-methyl-octanoyl-ACP:malonyl-[acyl-carrier-protein] C-acyltransferase (decarboxylating) (rxn05392_c), EC 2.3.1.0
   7-methyl-octanoyl-ACP + H+ + Malonyl-acyl-carrierprotein- → CO2 + ACP + 9-methyl-3-oxo-decanoyl-ACP  (cytosol)
   Genes: (MEint1091_CDS_938 or MEint1091_CDS_2363) and (MEint1091_CDS_2767 or MEint1091_CDS_2360)

147. 9-methyl-3-oxo-decanoyl-ACP:NADP+ oxidoreductase (rxn05393_c), EC 1.1.1.0
   9-methyl-3-oxo-decanoyl-ACP + NADPH + H+ ⇌ NADP + 9-methyl-3-hydroxy-decanoyl-ACP  (cytosol)
   Genes: MEint1091_CDS_3363 or MEint1091_CDS_2490 or MEint1091_CDS_3316 or MEint1091_CDS_2722 or MEint1091_CDS_2408 or MEint1091_CDS_2769 or MEint1091_CDS_1880 or MEint1091_CDS_2892 or MEint1091_CDS_2199 or MEint1091_CDS_3031 or MEint1091_CDS_3326 or MEint1091_CDS_2362 or MEint1091_CDS_2128

148. 15-methyl-trans-hexa-dec-2-enoyl-ACP:NAD+ oxidoreductase (A-specific) (rxn05444_c), EC 1.3.1.0
   15-methyl-trans-hexa-dec-2-enoyl-ACP + NADH + H+ → NAD + 15-methyl-hexa-decanoyl-ACP  (cytosol)
   Genes: MEint1091_CDS_3173

149. Dihydrolipoamide:NAD+ oxidoreductase (rxn01241_c), EC 1.8.1.4
   NAD + Dihydrolipoamide ⇌ NADH + H+ + Lipoamide  (cytosol)
   Genes: MEint1091_CDS_3527

150. hydrogen peroxide reductase (thioredoxin) (rxn09296_c), EC 1.11.1.-
   H2O2 + trdrd → trdox + 2 H2O  (cytosol)
   Genes: MEint1091_CDS_2641 or MEint1091_CDS_3531

151. 4-methyl-trans-hex-2-enoyl-ACP:NAD+ oxidoreductase (A-specific) (rxn05433_c), EC 1.3.1.0
   NADH + H+ + 4-methyl-trans-hex-2-enoyl-ACP → NAD + 4-methyl-hexanoyl-ACP  (cytosol)
   Genes: MEint1091_CDS_3173

152. 4-methyl-hexanoyl-ACP:malonyl-[acyl-carrier-protein] C-acyltransferase (decarboxylating) (rxn05363_c), EC 2.3.1.0
   4-methyl-hexanoyl-ACP + H+ + Malonyl-acyl-carrierprotein- → CO2 + ACP + 6-methyl-3-oxo-octanoyl-ACP  (cytosol)
   Genes: (MEint1091_CDS_938 or MEint1091_CDS_2363) and (MEint1091_CDS_2767 or MEint1091_CDS_2360)

153. 6-methyl-3-oxo-octanoyl-ACP:NADP+ oxidoreductase (rxn05364_c), EC 1.1.1.0
   NADPH + H+ + 6-methyl-3-oxo-octanoyl-ACP ⇌ 6-methyl-3-hydroxy-octanoyl-ACP + NADP  (cytosol)
   Genes: MEint1091_CDS_3363 or MEint1091_CDS_2490 or MEint1091_CDS_3316 or MEint1091_CDS_2722 or MEint1091_CDS_2408 or MEint1091_CDS_2769 or MEint1091_CDS_1880 or MEint1091_CDS_2892 or MEint1091_CDS_2199 or MEint1091_CDS_3031 or MEint1091_CDS_3326 or MEint1091_CDS_2362 or MEint1091_CDS_2128

154. isohexadecanoyl-lipoteichoic acid synthesis (n=24), linked, glucose substituted (rxn10306_c), EC 2.4.1.52
   24 UDP-glucose + Isohexadecanoyllipoteichoic acid (n=24), linked, unsubstituted ⇌ Isohexadecanoyllipoteichoic acid (n=24), linked, glucose substituted + 24 UDP  (cytosol)
   Genes: MEint1091_CDS_3647

155. isotetradecanoyl-lipoteichoic acid synthesis (n=24), linked, glucose substituted (rxn10303_c), EC 2.4.1.52
   24 UDP-glucose + Isotetradecanoyllipoteichoic acid (n=24), linked, unsubstituted ⇌ Isotetradecanoyllipoteichoic acid (n=24), linked, glucose substituted + 24 UDP  (cytosol)
   Genes: MEint1091_CDS_3647

156. 12-methyl-trans-tridec-2-enoyl-ACP:NAD+ oxidoreductase (A-specific) (rxn05449_c), EC 1.3.1.0
   NADH + 12-methyl-trans-tridec-2-enoyl-ACP + H+ → NAD + 12-methyl-tridecanoyl-ACP  (cytosol)
   Genes: MEint1091_CDS_3173

157. 12-methyl-tridecanoyl-ACP:malonyl-[acyl-carrier-protein] C-acyltransferase (decarboxylating) (rxn05429_c), EC 2.3.1.0
   H+ + Malonyl-acyl-carrierprotein- + 12-methyl-tridecanoyl-ACP → ACP + CO2 + 14-methyl-3-oxo-pentadecanoyl-ACP  (cytosol)
   Genes: (MEint1091_CDS_938 or MEint1091_CDS_2363) and (MEint1091_CDS_2767 or MEint1091_CDS_2360)

158. 14-methyl-3-oxo-pentadecanoyl-ACP:NADP+ oxidoreductase (rxn05430_c), EC 1.1.1.0
   14-methyl-3-oxo-pentadecanoyl-ACP + NADPH + H+ ⇌ 14-methyl-3-hydroxy-pentadecanoyl-ACP + NADP  (cytosol)
   Genes: MEint1091_CDS_3363 or MEint1091_CDS_2490 or MEint1091_CDS_3316 or MEint1091_CDS_2722 or MEint1091_CDS_2408 or MEint1091_CDS_2769 or MEint1091_CDS_1880 or MEint1091_CDS_2892 or MEint1091_CDS_2199 or MEint1091_CDS_3031 or MEint1091_CDS_3326 or MEint1091_CDS_2362 or MEint1091_CDS_2128

159. FACOAL170(ISO) (rxn05252_c), EC 6.2.1.3
   ATP + H+ + fa11 + CoA → fa11coa + AMP + PPi  (cytosol)
   Genes: MEint1091_CDS_2958 or MEint1091_CDS_2726 or MEint1091_CDS_2446 or MEint1091_CDS_908 or MEint1091_CDS_2724 or MEint1091_CDS_3238 or MEint1091_CDS_3243 or MEint1091_CDS_2719 or MEint1091_CDS_2414 or MEint1091_CDS_2329 or MEint1091_CDS_2748 or MEint1091_CDS_2144 or MEint1091_CDS_2432 or MEint1091_CDS_3522

160. citrate hydro-lyase (rxn00973_c), EC 4.2.1.3
   Citrate ⇌ Isocitrate  (cytosol)
   Genes: unknown genes and MEint1091_CDS_2620

161. 9-methyl-trans-dec-2-enoyl-ACP:NAD+ oxidoreductase (A-specific) (rxn05441_c), EC 1.3.1.0
   9-methyl-trans-dec-2-enoyl-ACP + H+ + NADH → 9-methyl-decanoyl-ACP + NAD  (cytosol)
   Genes: MEint1091_CDS_3173

162. 9-methyl-decanoyl-ACP:malonyl-[acyl-carrier-protein] C-acyltransferase (decarboxylating) (rxn05396_c), EC 2.3.1.0
   9-methyl-decanoyl-ACP + H+ + Malonyl-acyl-carrierprotein- → CO2 + ACP + 11-methyl-3-oxo-dodecanoyl-ACP  (cytosol)
   Genes: (MEint1091_CDS_938 or MEint1091_CDS_2363) and (MEint1091_CDS_2767 or MEint1091_CDS_2360)

163. 11-methyl-3-oxo-dodecanoyl-ACP:NADP+ oxidoreductase (rxn05397_c), EC 1.1.1.0
   11-methyl-3-oxo-dodecanoyl-ACP + NADPH + H+ ⇌ 11-methyl-3-hydroxy-dodecanoyl-ACP + NADP  (cytosol)
   Genes: MEint1091_CDS_3363 or MEint1091_CDS_2490 or MEint1091_CDS_3316 or MEint1091_CDS_2722 or MEint1091_CDS_2408 or MEint1091_CDS_2769 or MEint1091_CDS_1880 or MEint1091_CDS_2892 or MEint1091_CDS_2199 or MEint1091_CDS_3031 or MEint1091_CDS_3326 or MEint1091_CDS_2362 or MEint1091_CDS_2128

164. L-Lactate dehydrogenase (ubiquinone) (rxn08792_c), EC 1.1.2.3
   L-Lactate + Ubiquinone-8 → Pyruvate + Ubiquinol-8  (cytosol)
   Genes: MEint1091_CDS_3668

165. 2-Acetolactate pyruvate-lyase (carboxylating) (rxn02185_c), EC 2.2.1.6
   TPP + ALCTT ⇌ Pyruvate + 2-Hydroxyethyl-ThPP  (cytosol)
   Genes: MEint1091_CDS_2315 and MEint1091_CDS_2316

166. (S)-2-Aceto-2-hydroxybutanoate pyruvate-lyase (carboxylating) (rxn03194_c), EC 2.2.1.6
   2-Hydroxyethyl-ThPP + 2-Oxobutyrate ⇌ 2-Aceto-2-hydroxybutanoate + TPP  (cytosol)
   Genes: MEint1091_CDS_2315 and MEint1091_CDS_2316

167. FMN-dependent monooxygenase (hexanesulfonate) (rxn10067_c)
   FMNH2 + hexanesulfonate + O2 → H2O + hexanal + Sulfite + FMN  (cytosol)
   Genes: MEint1091_CDS_2943 or MEint1091_CDS_3671

168. myristoyl-lipoteichoic acid synthesis (n=24), linked, glucose substituted (rxn10299_c), EC 2.4.1.52
   24 UDP-glucose + Myristoyllipoteichoic acid (n=24), linked, unsubstituted ⇌ Myristoyllipoteichoic acid (n=24), linked, glucose substituted + 24 UDP  (cytosol)
   Genes: MEint1091_CDS_3647

169. 4-methyl-trans-pent-2-enoyl-ACP:NAD+ oxidoreductase (A-specific) (rxn05445_c), EC 1.3.1.0
   NADH + H+ + 4-methyl-trans-pent-2-enoyl-ACP → NAD + 4-methyl-pentanoyl-ACP  (cytosol)
   Genes: MEint1091_CDS_3173

170. 4-methyl-pentanoyl-ACP:malonyl-[acyl-carrier-protein] C-acyltransferase (decarboxylating) (rxn05413_c), EC 2.3.1.0
   H+ + Malonyl-acyl-carrierprotein- + 4-methyl-pentanoyl-ACP → CO2 + ACP + 6-methyl-3-oxo-heptanoyl-ACP  (cytosol)
   Genes: (MEint1091_CDS_938 or MEint1091_CDS_2363) and (MEint1091_CDS_2767 or MEint1091_CDS_2360)

171. 6-methyl-3-oxo-heptanoyl-ACP:NADP+ oxidoreductase (rxn05414_c), EC 1.1.1.0
   NADPH + H+ + 6-methyl-3-oxo-heptanoyl-ACP ⇌ 6-methyl-3-hydroxy-heptanoyl-ACP + NADP  (cytosol)
   Genes: MEint1091_CDS_3363 or MEint1091_CDS_2490 or MEint1091_CDS_3316 or MEint1091_CDS_2722 or MEint1091_CDS_2408 or MEint1091_CDS_2769 or MEint1091_CDS_1880 or MEint1091_CDS_2892 or MEint1091_CDS_2199 or MEint1091_CDS_3031 or MEint1091_CDS_3326 or MEint1091_CDS_2362 or MEint1091_CDS_2128

172. FACOAL140(ISO) (rxn05247_c), EC 6.2.1.3
   ATP + H+ + fa1 + CoA → fa1coa + PPi + AMP  (cytosol)
   Genes: MEint1091_CDS_2958 or MEint1091_CDS_2726 or MEint1091_CDS_2446 or MEint1091_CDS_908 or MEint1091_CDS_2724 or MEint1091_CDS_3238 or MEint1091_CDS_3243 or MEint1091_CDS_2719 or MEint1091_CDS_2414 or MEint1091_CDS_2329 or MEint1091_CDS_2748 or MEint1091_CDS_2144 or MEint1091_CDS_2432 or MEint1091_CDS_3522

173. 6-methyl-trans-hept-2-enoyl-ACP:NAD+ oxidoreductase (A-specific) (rxn05446_c), EC 1.3.1.0
   NADH + 6-methyl-trans-hept-2-enoyl-ACP + H+ → NAD + 6-methyl-heptanoyl-ACP  (cytosol)
   Genes: MEint1091_CDS_3173

174. 6-methyl-heptanoyl-ACP:malonyl-[acyl-carrier-protein] C-acyltransferase (decarboxylating) (rxn05417_c), EC 2.3.1.0
   6-methyl-heptanoyl-ACP + H+ + Malonyl-acyl-carrierprotein- → 8-methyl-3-oxo-nonanoyl-ACP + CO2 + ACP  (cytosol)
   Genes: (MEint1091_CDS_938 or MEint1091_CDS_2363) and (MEint1091_CDS_2767 or MEint1091_CDS_2360)

175. 8-methyl-3-oxo-nonanoyl-ACP:NADP+ oxidoreductase (rxn05418_c), EC 1.1.1.0
   NADPH + H+ + 8-methyl-3-oxo-nonanoyl-ACP ⇌ NADP + 8-methyl-3-hydroxy-nonanoyl-ACP  (cytosol)
   Genes: MEint1091_CDS_3363 or MEint1091_CDS_2490 or MEint1091_CDS_3316 or MEint1091_CDS_2722 or MEint1091_CDS_2408 or MEint1091_CDS_2769 or MEint1091_CDS_1880 or MEint1091_CDS_2892 or MEint1091_CDS_2199 or MEint1091_CDS_3031 or MEint1091_CDS_3326 or MEint1091_CDS_2362 or MEint1091_CDS_2128

176. 8-methyl-trans-dec-2-enoyl-ACP:NAD+ oxidoreductase (A-specific) (rxn05435_c), EC 1.3.1.0
   NADH + H+ + 8-methyl-trans-dec-2-enoyl-ACP → NAD + 8-methyl-decanoyl-ACP  (cytosol)
   Genes: MEint1091_CDS_3173

177. 8-methyl-decanoyl-ACP:malonyl-[acyl-carrier-protein] C-acyltransferase (decarboxylating) (rxn05371_c), EC 2.3.1.0
   H+ + 8-methyl-decanoyl-ACP + Malonyl-acyl-carrierprotein- → CO2 + ACP + 10-methyl-3-oxo-dodecanoyl-ACP  (cytosol)
   Genes: (MEint1091_CDS_938 or MEint1091_CDS_2363) and (MEint1091_CDS_2767 or MEint1091_CDS_2360)

178. 10-methyl-3-oxo-dodecanoyl-ACP:NADP+ oxidoreductase (rxn05372_c), EC 1.1.1.0
   NADPH + H+ + 10-methyl-3-oxo-dodecanoyl-ACP ⇌ 10-methyl-3-hydroxy-dodecanoyl-ACP + NADP  (cytosol)
   Genes: MEint1091_CDS_3363 or MEint1091_CDS_2490 or MEint1091_CDS_3316 or MEint1091_CDS_2722 or MEint1091_CDS_2408 or MEint1091_CDS_2769 or MEint1091_CDS_1880 or MEint1091_CDS_2892 or MEint1091_CDS_2199 or MEint1091_CDS_3031 or MEint1091_CDS_3326 or MEint1091_CDS_2362 or MEint1091_CDS_2128

179. MECDPDH (rxn05293_c)
   NADH + H+ + 2-C-methyl-D-erythritol2-4-cyclodiphosphate → 1-Hydroxy-2-methyl-2-butenyl 4-diphosphate + NAD + H2O  (cytosol)
   Genes: MEint1091_CDS_2995

180. stearoyl-lipoteichoic acid synthesis (n=24), linked, glucose substituted (rxn10300_c), EC 2.4.1.52
   24 UDP-glucose + Stearoyllipoteichoic acid (n=24), linked, unsubstituted ⇌ 24 UDP + Stearoyllipoteichoic acid (n=24), linked, glucose substituted  (cytosol)
   Genes: MEint1091_CDS_3647

181. guanylate kinase (GMP:dATP) (rxn09562_c)
   GMP + dATP ⇌ dADP + GDP  (cytosol)
   Genes: MEint1091_CDS_2606

182. FACOAL150(anteiso) (rxn05248_c), EC 6.2.1.3
   H+ + fa4 + ATP + CoA → fa4coa + PPi + AMP  (cytosol)
   Genes: MEint1091_CDS_2958 or MEint1091_CDS_2726 or MEint1091_CDS_2446 or MEint1091_CDS_908 or MEint1091_CDS_2724 or MEint1091_CDS_3238 or MEint1091_CDS_3243 or MEint1091_CDS_2719 or MEint1091_CDS_2414 or MEint1091_CDS_2329 or MEint1091_CDS_2748 or MEint1091_CDS_2144 or MEint1091_CDS_2432 or MEint1091_CDS_3522

183. palmitoyl-lipoteichoic acid synthesis (n=24), linked, N-acetylglucosamine substituted (rxn10307_c), EC 2.7.8.-
   Palmitoyllipoteichoic acid (n=24), linked, unsubstituted + 24 UDP-N-acetylglucosamine ⇌ 24 UDP + Palmitoyllipoteichoic acid (n=24), linked, N-acetyl-D-glucosamine  (cytosol)
   Genes: MEint1091_CDS_2672

184. isotetradecanoyl-lipoteichoic acid synthesis (n=24), linked, N-acetylglucosamine substituted (rxn10312_c), EC 2.7.8.-
   24 UDP-N-acetylglucosamine + Isotetradecanoyllipoteichoic acid (n=24), linked, unsubstituted ⇌ Isotetradecanoyllipoteichoic acid (n=24), linked, N-acetyl-D-glucosamine + 24 UDP  (cytosol)
   Genes: MEint1091_CDS_2672

185. 1L-myo-Inositol-1-phosphate lyase (isomerizing) (rxn00609_c)
   Inositol 1-phosphate ⇌ D-glucose-6-phosphate  (cytosol)
   Genes: MEint1091_CDS_2358

186. FACOAL170(anteiso) (rxn05251_c), EC 6.2.1.3
   fa12 + H+ + ATP + CoA → PPi + fa12coa + AMP  (cytosol)
   Genes: MEint1091_CDS_2958 or MEint1091_CDS_2726 or MEint1091_CDS_2446 or MEint1091_CDS_908 or MEint1091_CDS_2724 or MEint1091_CDS_3238 or MEint1091_CDS_3243 or MEint1091_CDS_2719 or MEint1091_CDS_2414 or MEint1091_CDS_2329 or MEint1091_CDS_2748 or MEint1091_CDS_2144 or MEint1091_CDS_2432 or MEint1091_CDS_3522

187. 5-methyl-trans-hex-2-enoyl-ACP:NAD+ oxidoreductase (A-specific) (rxn05439_c), EC 1.3.1.0
   5-methyl-trans-hex-2-enoyl-ACP + NADH + H+ → NAD + 5-methyl-hexanoyl-ACP  (cytosol)
   Genes: MEint1091_CDS_3173

188. 5-methyl-hexanoyl-ACP:malonyl-[acyl-carrier-protein] C-acyltransferase (decarboxylating) (rxn05388_c), EC 2.3.1.0
   5-methyl-hexanoyl-ACP + H+ + Malonyl-acyl-carrierprotein- → CO2 + ACP + 7-methyl-3-oxo-octanoyl-ACP  (cytosol)
   Genes: (MEint1091_CDS_938 or MEint1091_CDS_2363) and (MEint1091_CDS_2767 or MEint1091_CDS_2360)

189. 7-methyl-3-oxo-octanoyl-ACP:NADP+ oxidoreductase (rxn05389_c), EC 1.1.1.0
   NADPH + 7-methyl-3-oxo-octanoyl-ACP + H+ ⇌ NADP + 7-methyl-3-hydroxy-octanoyl-ACP  (cytosol)
   Genes: MEint1091_CDS_3363 or MEint1091_CDS_2490 or MEint1091_CDS_3316 or MEint1091_CDS_2722 or MEint1091_CDS_2408 or MEint1091_CDS_2769 or MEint1091_CDS_1880 or MEint1091_CDS_2892 or MEint1091_CDS_2199 or MEint1091_CDS_3031 or MEint1091_CDS_3326 or MEint1091_CDS_2362 or MEint1091_CDS_2128

190. isoheptadecanoyl-lipoteichoic acid synthesis (n=24), linked, N-acetylglucosamine substituted (rxn10310_c), EC 2.7.8.-
   Isoheptadecanoyllipoteichoic acid (n=24), linked, unsubstituted + 24 UDP-N-acetylglucosamine ⇌ Isoheptadecanoyllipoteichoic acid (n=24), linked, N-acetyl-D-glucosamine + 24 UDP  (cytosol)
   Genes: MEint1091_CDS_2672

191. 11-methyl-trans-dodec-2-enoyl-ACP:NAD+ oxidoreductase (A-specific) (rxn05442_c), EC 1.3.1.0
   NADH + H+ + 11-methyl-trans-dodec-2-enoyl-ACP → NAD + 11-methyl-dodecanoyl-ACP  (cytosol)
   Genes: MEint1091_CDS_3173

192. 11-methyl-dodecanoyl-ACP:malonyl-[acyl-carrier-protein] C-acyltransferase (decarboxylating) (rxn05400_c), EC 2.3.1.0
   11-methyl-dodecanoyl-ACP + H+ + Malonyl-acyl-carrierprotein- → 13-methyl-3-oxo-tetra-decanoyl-ACP + CO2 + ACP  (cytosol)
   Genes: (MEint1091_CDS_938 or MEint1091_CDS_2363) and (MEint1091_CDS_2767 or MEint1091_CDS_2360)

193. 13-methyl-3-oxo-tetra-decanoyl-ACP:NADP+ oxidoreductase (rxn05401_c), EC 1.1.1.0
   NADPH + H+ + 13-methyl-3-oxo-tetra-decanoyl-ACP ⇌ 13-methyl-3-hydroxy-tetra-decanoyl-ACP + NADP  (cytosol)
   Genes: MEint1091_CDS_3363 or MEint1091_CDS_2490 or MEint1091_CDS_3316 or MEint1091_CDS_2722 or MEint1091_CDS_2408 or MEint1091_CDS_2769 or MEint1091_CDS_1880 or MEint1091_CDS_2892 or MEint1091_CDS_2199 or MEint1091_CDS_3031 or MEint1091_CDS_3326 or MEint1091_CDS_2362 or MEint1091_CDS_2128

194. Undecaprenyl-diphospho-N-acetylmuramoyl-(N-acetylglucosamine)- (rxn03406_c), EC 6.3.1.2
   NH3 + Undecaprenyl-diphospho-N-acetylmuramoyl-(N-acetylglucosamine)-L-alanyl-D-glutamyl-L-lysyl-D-alanyl-D-alanine + ATP → Phosphate + H+ + ADP + Undecaprenyl-diphospho-N-acetylmuramoyl-(N-acetylglucosamine)-L-alanyl-D-glutaminyl-L-lysyl-D-alanyl-D-alanine  (cytosol)
   Genes: MEint1091_CDS_2934

195. 3-Hydroxy-2-methylpropanoate:NAD+ oxidoreductase (rxn01480_c), EC 1.1.1.31
   NAD + 3-Hydroxyisobutyrate ⇌ NADH + 3-Oxo-2-methylpropanoate + H+  (cytosol)
   Genes: MEint1091_CDS_2914

196. aminopeptidase (rxn12638_c)
   gly-pro-L + H2O → Glycine + H+ + L-Proline  (cytosol)
   Genes: MEint1091_CDS_2842 or MEint1091_CDS_3380 or MEint1091_CDS_2104 or MEint1091_CDS_1878

197. aminopeptidase (rxn12643_c), EC 3.4.13.18
   H2O + Ala-Leu → L-Leucine + L-Alanine  (cytosol)
   Genes: MEint1091_CDS_2842 or MEint1091_CDS_3380 or MEint1091_CDS_2104 or MEint1091_CDS_1878

198. 8-methyl-trans-non-2-enoyl-ACP:NAD+ oxidoreductase (A-specific) (rxn05447_c), EC 1.3.1.0
   NADH + 8-methyl-trans-non-2-enoyl-ACP + H+ → NAD + 8-methyl-nonanoyl-ACP  (cytosol)
   Genes: MEint1091_CDS_3173

199. 8-methyl-nonanoyl-ACP:malonyl-[acyl-carrier-protein] C-acyltransferase (decarboxylating) (rxn05421_c), EC 2.3.1.0
   8-methyl-nonanoyl-ACP + H+ + Malonyl-acyl-carrierprotein- → 10-methyl-3-oxo-undecanoyl-ACP + CO2 + ACP  (cytosol)
   Genes: (MEint1091_CDS_938 or MEint1091_CDS_2363) and (MEint1091_CDS_2767 or MEint1091_CDS_2360)

200. 10-methyl-3-oxo-undecanoyl-ACP:NADP+ oxidoreductase (rxn05422_c), EC 1.1.1.0
   10-methyl-3-oxo-undecanoyl-ACP + H+ + NADPH ⇌ 10-methyl-3-hydroxy-undecanoyl-ACP + NADP  (cytosol)
   Genes: MEint1091_CDS_3363 or MEint1091_CDS_2490 or MEint1091_CDS_3316 or MEint1091_CDS_2722 or MEint1091_CDS_2408 or MEint1091_CDS_2769 or MEint1091_CDS_1880 or MEint1091_CDS_2892 or MEint1091_CDS_2199 or MEint1091_CDS_3031 or MEint1091_CDS_3326 or MEint1091_CDS_2362 or MEint1091_CDS_2128

201. 14-methyl-trans-hexa-dec-2-enoyl-ACP:NAD+ oxidoreductase (A-specific) (rxn05438_c), EC 1.3.1.0
   NADH + 14-methyl-trans-hexa-dec-2-enoyl-ACP + H+ → NAD + 14-methyl-hexa-decanoyl-ACP  (cytosol)
   Genes: MEint1091_CDS_3173

202. fatty-acid--CoA ligase (octadecenoate) (rxn09448_c)
   H+ + ATP + octadecenoate + CoA → PPi + AMP + Octadecenoyl-CoA  (cytosol)
   Genes: MEint1091_CDS_2958 or MEint1091_CDS_2726 or MEint1091_CDS_2446 or MEint1091_CDS_908 or MEint1091_CDS_2724 or MEint1091_CDS_3238 or MEint1091_CDS_3243 or MEint1091_CDS_2719 or MEint1091_CDS_2414 or MEint1091_CDS_2329 or MEint1091_CDS_2748 or MEint1091_CDS_2144 or MEint1091_CDS_2432 or MEint1091_CDS_3522

203. anteisopentadecanoyl-lipoteichoic acid synthesis (n=24), linked, N-acetylglucosamine substituted (rxn10314_c), EC 2.7.8.-
   24 UDP-N-acetylglucosamine + Anteisopentadecanoyllipoteichoic acid (n=24), linked, unsubstituted ⇌ Anteisopentadecanoyllipoteichoic acid (n=24), linked, N-acetyl-D-glucosamine + 24 UDP  (cytosol)
   Genes: MEint1091_CDS_2672

204. 14-methyl-trans-pentadec-2-enoyl-ACP:NAD+ oxidoreductase (A-specific) (rxn05450_c), EC 1.3.1.0
   NADH + 14-methyl-trans-pentadec-2-enoyl-ACP + H+ → NAD + 14-methyl-pentadecanoyl-ACP  (cytosol)
   Genes: MEint1091_CDS_3173

205. FMNH2-dependent monooxygenase (ethanesulfonate) (rxn08469_c)
   FMNH2 + O2 + ethanesulfonate → H2O + FMN + Sulfite + Acetaldehyde  (cytosol)
   Genes: MEint1091_CDS_2943 or MEint1091_CDS_3671

206. fatty-acid--CoA ligase (hexadecenoate), peroxisomal (rxn09450_c)
   H+ + hexadecenoate + ATP + CoA → Hexadecenoyl-CoA + PPi + AMP  (cytosol)
   Genes: MEint1091_CDS_2958 or MEint1091_CDS_2726 or MEint1091_CDS_2446 or MEint1091_CDS_908 or MEint1091_CDS_2724 or MEint1091_CDS_3238 or MEint1091_CDS_3243 or MEint1091_CDS_2719 or MEint1091_CDS_2414 or MEint1091_CDS_2329 or MEint1091_CDS_2748 or MEint1091_CDS_2144 or MEint1091_CDS_2432 or MEint1091_CDS_3522

207. isoheptadecanoyl-lipoteichoic acid synthesis (n=24), linked, glucose substituted (rxn10301_c), EC 2.4.1.52
   24 UDP-glucose + Isoheptadecanoyllipoteichoic acid (n=24), linked, unsubstituted ⇌ 24 UDP + Isoheptadecanoyllipoteichoic acid (n=24), linked, glucose substituted  (cytosol)
   Genes: MEint1091_CDS_3647

208. isopentadecanoyl-lipoteichoic acid synthesis (n=24), linked, N-acetylglucosamine substituted (rxn10313_c), EC 2.7.8.-
   24 UDP-N-acetylglucosamine + Isopentadecanoyllipoteichoic acid (n=24), linked, unsubstituted ⇌ Isopentadecanoyllipoteichoic acid (n=24), linked, N-acetyl-D-glucosamine + 24 UDP  (cytosol)
   Genes: MEint1091_CDS_2672

209. Ferrocytochrome-c:oxygen oxidoreductase (rxn00058_c), EC 1.7.2.1, 1.9.3.1
   4 Cytochrome c2+ + O2 + 4 H+ ⇌ 2 H2O + 4 Cytochrome c3+  (cytosol)
   Genes: MEint1091_CDS_3609 or MEint1091_CDS_3608 or MEint1091_CDS_3607

210. O-Succinylbenzoyl-CoA 1,4-dihydroxy-2-naphthoate-lyase (rxn02898_c), EC 4.1.3.36
   Succinylbenzoyl-CoA → 1-4-Dihydroxy-2-naphthoate + CoA  (cytosol)
   Genes: MEint1091_CDS_3232

211. (S)-2-methylbutanoyl-CoA:oxygen 2,3-oxidoreductase (rxn02268_c), EC 1.3.99.2
   2 2-Methylbutyryl-CoA + O2 → 2 H2O + 2 Tiglyl-CoA  (cytosol)
   Genes: MEint1091_CDS_2495 or MEint1091_CDS_3058 or MEint1091_CDS_2969 or MEint1091_CDS_2747 or MEint1091_CDS_2200 or MEint1091_CDS_2098 or MEint1091_CDS_1939 or MEint1091_CDS_1844 or MEint1091_CDS_1869 or MEint1091_CDS_2198 or MEint1091_CDS_3519

212. FMNH2-dependent monooxygenase (butanesulfonate) (rxn08470_c), EC 1.14.14.5
   FMNH2 + O2 + butanesulfonate → H2O + Butanal + FMN + Sulfite  (cytosol)
   Genes: MEint1091_CDS_2943 or MEint1091_CDS_3671

213. fumarate reductase (rxn08527_c), EC 1.3.99.1
   Fumarate + Menaquinol 8 ⇌ Succinate + Menaquinone 8  (cytosol)
   Genes: (MEint1091_CDS_3476 and MEint1091_CDS_3475) or MEint1091_CDS_3475

214. fumarate reductase (rxn08528_c), EC 1.3.99.1
   Fumarate + 2-Demethylmenaquinol 8 ⇌ Succinate + 2-Demethylmenaquinone 8  (cytosol)
   Genes: (MEint1091_CDS_3476 and MEint1091_CDS_3475) or MEint1091_CDS_3475

215. NADH dehydrogenase (demethylmenaquinone-8 & 0 protons) (rxn08976_c), EC 1.6.5.2, 1.6.5.3
   2-Demethylmenaquinone 8 + NADH + H+ → NAD + 2-Demethylmenaquinol 8  (cytosol)
   Genes: MEint1091_CDS_1822

216. NADH dehydrogenase (menaquinone-8 & 0 protons) (rxn08971_c), EC 1.6.5.3
   NADH + H+ + Menaquinone 8 → NAD + Menaquinol 8  (cytosol)
   Genes: MEint1091_CDS_1822

217. L-Lactate dehydrogenase (menaquinone) (rxn08793_c), EC 1.1.2.3
   Menaquinone 8 + L-Lactate → Pyruvate + Menaquinol 8  (cytosol)
   Genes: MEint1091_CDS_3668

218. dihydroorotic acid (menaquinone-8) (rxn08336_c), EC 1.3.3.1
   Menaquinone 8 + S-Dihydroorotate → Orotate + Menaquinol 8  (cytosol)
   Genes: unknown gene and MEint1091_CDS_2608

219. Acetyl-CoA:carbon-dioxide ligase (ADP-forming) (rxn06673_c), EC 6.4.1.2
   Acetyl-CoA + Carboxybiotin-carboxyl-carrier protein → Holo-[carboxylase] + Malonyl-CoA  (cytosol)
   Genes: (MEint1091_CDS_3562 or MEint1091_CDS_2623) and (MEint1091_CDS_3562 or MEint1091_CDS_2623)

220. biotin-carboxyl-carrier-protein:carbon-dioxide ligase (ADP-forming) (rxn06672_c), EC 6.3.4.14
   Holo-[carboxylase] + ATP + H2CO3 ⇌ Phosphate + Carboxybiotin-carboxyl-carrier protein + H+ + ADP  (cytosol)
   Genes: (MEint1091_CDS_3644 or MEint1091_CDS_3528) and (MEint1091_CDS_3644 or MEint1091_CDS_3528) and unknown genes